Path2Models BMID000000140690: Fructose and mannose metabolism
Organism: Planctomyces limnophilus (strain ATCC 43296 / DSM 3776 / IFAM 1008 / 290)
15 reactions and 13 genes.
The model assigns no subsystems; reactions are grouped by the KEGG pathway of their KEGG reaction, so a group may be only a fragment of its pathway. Arrows are two-way because the pipeline did not curate directions.

reaction | equation | compartment | EC | gene rule | PMID
D-fructose-1,6-bisphosphate D-glyceraldehyde-3-phosphate-lyase (glycerone-phosphate-forming) | D-fructofuranose 1,6-bisphosphate(4-) <-> D-glyceraldehyde 3-phosphate + glycerone phosphate | intracellular | 4.1.2.13 | Plim_2153 | -
D-glyceraldehyde-3-phosphate aldose-ketose-isomerase | glycerone phosphate <-> D-glyceraldehyde 3-phosphate | intracellular | 5.3.1.1 | Plim_2049 | -
D-Fructose 1-phosphate D-glyceraldehyde-3-phosphate-lyase | D-glyceraldehyde + glycerone phosphate <-> D-fructofuranose 1-phosphate(2-) | intracellular | 4.1.2.13 | Plim_2153 | -
ATP:D-fructose-6-phosphate 1-phosphotransferase | H(+) + D-fructofuranose 1,6-bisphosphate(4-) + ADP <-> ATP + beta-D-fructofuranose 6-phosphate(2-) | intracellular | 2.7.1.11 | Plim_0062 or Plim_2613 | -
ATP:D-fructose 6-phosphotransferase | H(+) + ADP + beta-D-fructofuranose 6-phosphate(2-) <-> beta-D-fructofuranose + ATP | intracellular | 2.7.1.1, 2.7.1.4 | Plim_1998 | -
alpha-D-Glucose aldose-ketose-isomerase | alpha-D-glucose <-> beta-D-fructofuranose | intracellular | 5.3.1.5 | Plim_1287 | -
D-mannose-6-phosphate aldose-ketose-isomerase | beta-D-fructofuranose 6-phosphate(2-) <-> D-mannopyranose 6-phosphate(2-) | intracellular | 5.3.1.8 | Plim_1482 | -
D-mannose 6-phosphate 1,6-phosphomutase | alpha-D-mannose 1-phosphate(2-) <-> D-mannopyranose 6-phosphate(2-) | intracellular | 5.4.2.8 | Plim_1316 or Plim_3476 | -
D-Fructose-1,6-bisphosphate 1-phosphohydrolase | H2O + D-fructofuranose 1,6-bisphosphate(4-) <-> beta-D-fructofuranose 6-phosphate(2-) + phosphate | intracellular | 3.1.3.11 | Plim_0062 or Plim_2613 | -
diphosphate:D-fructose-6-phosphate 1-phosphotransferase | H(+) + D-fructofuranose 1,6-bisphosphate(4-) + phosphate <-> diphosphate(3-) + beta-D-fructofuranose 6-phosphate(2-) | intracellular | 2.7.1.90 | Plim_0062 or Plim_2613 | -
GTP:alpha-D-mannose-1-phosphate guanylyltransferase | H(+) + GTP + alpha-D-mannose 1-phosphate(2-) <-> diphosphate(3-) + GDP-alpha-D-mannose | intracellular | 2.7.7.13 | Plim_2939 | -
GDP-mannose 4,6-hydro-lyase (GDP-4-dehydro-6-deoxy-D-mannose-forming) | H2O + GDP-4-dehydro-6-deoxy-alpha-D-mannose(2-) <-> GDP-alpha-D-mannose | intracellular | 4.2.1.47 | Plim_3411 | -
GDP:D-mannose-1-phosphate guanylyltransferase | H(+) + GDP-alpha-D-mannose + phosphate <-> H(+) + GDP(2-) + alpha-D-mannose 1-phosphate(2-) | intracellular | 2.7.7.22 | Plim_2939 | -
GDP-L-fucose:NADP+ 4-oxidoreductase (3,5-epimerizing) | H(+) + GDP-4-dehydro-6-deoxy-alpha-D-mannose(2-) + NADPH <-> GDP-beta-L-fucose(2-) + NADP(+) | intracellular | 1.1.1.271 | Plim_1041 | -
ATP:L-rhamnulose 1-phosphotransferase | H(+) + L-rhamnulose 1-phosphate(2-) + ADP <-> L-rhamnulose + ATP | intracellular | 2.7.1.5 | Plim_3420 | -